One subsystem of (bigg2-saur)-(iSB619).seqplus (SystemsBioinformatics/metadraft), a genome-scale metabolic model of an organism or community that the file does not name: 3 reactions and 5 genes.

1. Glycerate kinase, EC 2.7.1.31
   ATP + (R)-Glycerate -> ADP + H+ + 3-Phospho-D-glycerate  (cytosol)
   Genes: SA_RS12750 or SA_RS03970

2. Formate dehydrogenase, EC 1.2.1.2
   NAD+ + Formate -> NADH + CO2  (cytosol)
   Genes: SA_RS01030 and SA_RS12085

3. Phosphoglycolate phosphatase, EC 3.1.3.18
   H2O + 2-Phosphoglycolate -> Glycolate + Phosphate  (cytosol)
   Genes: SA_RS02995

Subsystem: Glyoxylate Metabolism